Glutamate metabolism in an organism or community that the file does not name
Subsystem of lane121s003972_shovill (franciscozorrilla/soil_auxo), a genome-scale metabolic model of an organism or community that the file does not name. It holds 5 reactions and 8 genes.
The model file names no subsystems; reactions are grouped by the subsystem or pathway that their identifiers have in BiGG, VMH, KEGG or MetaCyc, so a group may be only a fragment of its pathway.

1. Glutaminase, EC 1.4.1.13, 1.4.7.1, 3.5.1.2, 3.5.1.38, 4.3.3.6, 6.3.4.2, 6.3.5.2, 6.3.5.4, 6.3.5.5
   L-Glutamine + H2O → L-Glutamate + Ammonium  (periplasm)
   Genes: contig00004_310
   Rhea 15889, 15890; KEGG R00256; MetaNetX MNXR100030

2. Glutamine synthetase, EC 6.3.1.2
   ATP + L-Glutamate + Ammonium → ADP + L-Glutamine + H+ + Phosphate  (cytosol)
   Genes: contig00003_4
   Rhea 16169, 16170; KEGG R00253; MetaNetX MNXR100024

3. Glutaminase, EC 1.4.1.13, 1.4.7.1, 3.5.1.2, 3.5.1.38, 4.3.3.6, 6.3.4.2, 6.3.5.2, 6.3.5.4, 6.3.5.5
   L-Glutamine + H2O → L-Glutamate + Ammonium  (cytosol)
   Genes: contig00003_269 or contig00004_337
   Rhea 15889, 15890; KEGG R00256; MetaNetX MNXR100030

4. Glutamate dehydrogenase  NAD, EC 1.4.1.2, 1.4.1.3, 1.4.1.4
   L-Glutamate + H2O + NAD+ ⇌ 2-Oxoglutarate + H+ + NADH + Ammonium  (cytosol)
   Genes: contig00001_707 or contig00002_287
   Rhea 15133, 15134; KEGG R00243; MetaNetX MNXR100085

5. Glutamate synthase (NADPH), EC 1.4.1.13
   2-Oxoglutarate + L-Glutamine + H+ + NADPH → 2 L-Glutamate + NADP+  (cytosol)
   Genes: contig00002_11 and contig00002_12
   Rhea 15501, 15502; KEGG R00114; MetaNetX MNXR100291